# Arginine and proline metabolism - Brucella canis SVA13
KEGG pathway bcas00330
Organism: Brucella canis SVA13 (Prokaryotes > Bacteria > Alphaproteobacteria > Brucella)
Projected from a reference pathway through KEGG orthologs, so not all of it need apply to this organism.
Class: Metabolism > Amino acid metabolism

Proline biosynthesis, glutamate => proline (module M00015, complete in this genome)
1. L-Glutamate => L-Glutamyl 5-phosphate. ATP + L-Glutamate <=> ADP + L-Glutamyl 5-phosphate (R00239, EC 2.7.2.11). Catalysed by glutamate 5-kinase: DA85_08840.
2. L-Glutamyl 5-phosphate => L-Glutamate 5-semialdehyde. L-Glutamate 5-semialdehyde + Orthophosphate + NADP+ <=> L-Glutamyl 5-phosphate + NADPH + H+ (R03313, EC 1.2.1.41). Catalysed by glutamate-5-semialdehyde dehydrogenase: proA (DA85_08835).
3. L-Glutamate 5-semialdehyde <=> (S)-1-Pyrroline-5-carboxylate. L-Glutamate 5-semialdehyde <=> (S)-1-Pyrroline-5-carboxylate + H2O (R03314). Non-enzymatic.
4. (S)-1-Pyrroline-5-carboxylate <=> L-Proline. L-Proline + NADP+ <=> (S)-1-Pyrroline-5-carboxylate + NADPH + H+ (R01251, EC 1.5.1.2). Catalysed by pyrroline-5-carboxylate reductase: DA85_14205.

Polyamine biosynthesis, arginine => ornithine => putrescine (module M00134, complete in this genome)
1. L-Arginine => L-Ornithine. L-Arginine + H2O <=> L-Ornithine + Urea (R00551, EC 3.5.3.1). Catalysed by arginase: DA85_14775.
2. L-Ornithine => Putrescine. L-Ornithine <=> Putrescine + CO2 (R00670, EC 4.1.1.17). Catalysed by ornithine decarboxylase: DA85_10995.

Proline degradation, proline => glutamate (module M00970, complete in this genome)
1. L-Proline => (S)-1-Pyrroline-5-carboxylate. L-Proline + Quinone <=> (S)-1-Pyrroline-5-carboxylate + Hydroquinone (R01253, EC 1.5.5.2). Catalysed by RHH-type transcriptional regulator, proline utilization regulon repressor / proline dehydrogenase / delta 1-pyrroline-5-carboxylate dehydrogenase: putA (DA85_13925).
2. (S)-1-Pyrroline-5-carboxylate <=> L-Glutamate 5-semialdehyde. L-Glutamate 5-semialdehyde <=> (S)-1-Pyrroline-5-carboxylate + H2O (R03314). Non-enzymatic.
3. L-Glutamate 5-semialdehyde => L-Glutamate. L-Glutamate 5-semialdehyde + NADP+ + H2O <=> L-Glutamate + NADPH + H+ (R13148, EC 1.2.1.88). Catalysed by RHH-type transcriptional regulator, proline utilization regulon repressor / proline dehydrogenase / delta 1-pyrroline-5-carboxylate dehydrogenase: putA.

GABA biosynthesis, prokaryotes, putrescine => GABA (module M00136, partly present)
1. Putrescine => gamma-L-Glutamylputrescine. Reaction R07414. No gene is listed for this step.
2. gamma-L-Glutamylputrescine => gamma-Glutamyl-gamma-aminobutyraldehyde. gamma-L-Glutamylputrescine + H2O + Oxygen <=> gamma-Glutamyl-gamma-aminobutyraldehyde + Ammonia + Hydrogen peroxide (R07415, EC 1.4.3.-). Catalysed by gamma-glutamylputrescine oxidase: DA85_14140.
3. gamma-Glutamyl-gamma-aminobutyraldehyde => 4-(L-gamma-Glutamylamino)butanoate. gamma-Glutamyl-gamma-aminobutyraldehyde + NAD+ + H2O <=> 4-(L-gamma-Glutamylamino)butanoate + NADH + H+ (R07417, EC 1.2.1.99). Catalysed by 4-(gamma-glutamylamino)butanal dehydrogenase: DA85_16140. Alternatively: gamma-Glutamyl-gamma-aminobutyraldehyde + NADP+ + H2O <=> 4-(L-gamma-Glutamylamino)butanoate + NADPH + H+ (R07418, EC 1.2.1.99). Catalysed by 4-(gamma-glutamylamino)butanal dehydrogenase: DA85_16140.
4. 4-(L-gamma-Glutamylamino)butanoate => 4-Aminobutanoate. Reaction R07419. No gene is listed for this step.

Further reactions
Agmatine => Putrescine. Agmatine + H2O <=> Putrescine + Urea (R01157, EC 3.5.3.11). Catalysed by agmatinase: DA85_09390, DA85_03745.
N4-Acetylaminobutanal => 4-Acetamidobutanoate. N4-Acetylaminobutanal + NAD+ + H2O <=> 4-Acetamidobutanoate + NADH + H+ (R05050, EC 1.2.1.3). Catalysed by aldehyde dehydrogenase (NAD+): DA85_13700, DA85_15350.
(S)-1-Pyrroline-5-carboxylate <=> L-Proline. L-Proline + NAD+ <=> (S)-1-Pyrroline-5-carboxylate + NADH + H+ (R01248, EC 1.5.1.2). Catalysed by pyrroline-5-carboxylate reductase: DA85_14205.
4-Guanidinobutanamide => 4-Guanidinobutanoate. 4-Guanidinobutanamide + H2O <=> 4-Guanidinobutanoate + Ammonia (R03180, EC 3.5.1.4). Catalysed by amidase: DA85_15770, DA85_10990.
4-Aminobutyraldehyde => 4-Aminobutanoate. 4-Aminobutyraldehyde + NADP+ + H2O <=> 4-Aminobutanoate + NADPH + H+ (R01986, EC 1.2.1.3). Catalysed by aldehyde dehydrogenase (NAD+): DA85_13700, DA85_15350.
4-Aminobutyraldehyde => 4-Aminobutanoate. 4-Aminobutyraldehyde + NAD+ + H2O <=> 4-Aminobutanoate + NADH + H+ (R02549, EC 1.2.1.3). Catalysed by aldehyde dehydrogenase (NAD+): DA85_13700, DA85_15350.
Carboxyspermidine => Spermidine. Carboxyspermidine <=> Spermidine + CO2 (R09081, EC 4.1.1.96). Catalysed by carboxynorspermidine decarboxylase: DA85_01630.
Creatinine <=> Creatine. Creatinine + H2O <=> Creatine (R01884, EC 3.5.2.10). Catalysed by creatinine amidohydrolase: DA85_15205.
L-Glutamate 5-semialdehyde => L-Glutamate. L-Glutamate 5-semialdehyde + NAD+ + H2O <=> L-Glutamate + NADH + H+ (R00245, EC 1.2.1.88). Catalysed by RHH-type transcriptional regulator, proline utilization regulon repressor / proline dehydrogenase / delta 1-pyrroline-5-carboxylate dehydrogenase: putA.
(S)-1-Pyrroline-5-carboxylate => L-Glutamate. (S)-1-Pyrroline-5-carboxylate + NAD+ + 2 H2O <=> L-Glutamate + NADH + H+ (R00707, EC 1.2.1.88). Catalysed by RHH-type transcriptional regulator, proline utilization regulon repressor / proline dehydrogenase / delta 1-pyrroline-5-carboxylate dehydrogenase: putA.
L-1-Pyrroline-3-hydroxy-5-carboxylate => Hydroxyproline. Hydroxyproline + NAD+ <=> L-1-Pyrroline-3-hydroxy-5-carboxylate + NADH + H+ (R03291, EC 1.5.1.2). Catalysed by pyrroline-5-carboxylate reductase: DA85_14205.
L-1-Pyrroline-3-hydroxy-5-carboxylate => Hydroxyproline. Hydroxyproline + NADP+ <=> L-1-Pyrroline-3-hydroxy-5-carboxylate + NADPH + H+ (R03293, EC 1.5.1.2). Catalysed by pyrroline-5-carboxylate reductase: DA85_14205.
L-4-Hydroxyglutamate semialdehyde => L-erythro-4-Hydroxyglutamate. L-erythro-4-Hydroxyglutamate + NADH + H+ <=> L-4-Hydroxyglutamate semialdehyde + NAD+ + H2O (R05051, EC 1.2.1.88). Catalysed by RHH-type transcriptional regulator, proline utilization regulon repressor / proline dehydrogenase / delta 1-pyrroline-5-carboxylate dehydrogenase: putA.
L-erythro-4-Hydroxyglutamate => (4R)-4-Hydroxy-2-oxoglutarate. L-erythro-4-Hydroxyglutamate + 2-Oxoglutarate <=> (4R)-4-Hydroxy-2-oxoglutarate + L-Glutamate (R05052, EC 2.6.1.1). Catalysed by aspartate aminotransferase: DA85_07165.
L-erythro-4-Hydroxyglutamate => (4R)-4-Hydroxy-2-oxoglutarate. D-Aspartate + (4R)-4-Hydroxy-2-oxoglutarate <=> Oxaloacetate + L-erythro-4-Hydroxyglutamate (R05053, EC 2.6.1.21). Catalysed by D-alanine transaminase: DA85_14955.
L-1-Pyrroline-3-hydroxy-5-carboxylate => L-erythro-4-Hydroxyglutamate. L-1-Pyrroline-3-hydroxy-5-carboxylate + NAD+ + 2 H2O <=> L-erythro-4-Hydroxyglutamate + NADH + H+ (R04444, EC 1.2.1.88). Catalysed by RHH-type transcriptional regulator, proline utilization regulon repressor / proline dehydrogenase / delta 1-pyrroline-5-carboxylate dehydrogenase: putA.
L-1-Pyrroline-3-hydroxy-5-carboxylate => L-erythro-4-Hydroxyglutamate. L-1-Pyrroline-3-hydroxy-5-carboxylate + NADP+ + 2 H2O <=> L-erythro-4-Hydroxyglutamate + NADPH + H+ (R04445, EC 1.2.1.88). Catalysed by RHH-type transcriptional regulator, proline utilization regulon repressor / proline dehydrogenase / delta 1-pyrroline-5-carboxylate dehydrogenase: putA.
L-Ornithine <=> L-Proline. L-Ornithine <=> L-Proline + Ammonia (R00671, EC 4.3.1.12). Catalysed by ornithine cyclodeaminase: DA85_14770.
Peptide => L-Proline. Peptide + H2O <=> L-Proline + Peptide (R00135, EC 3.4.11.5). Catalysed by proline iminopeptidase: DA85_01545.
trans-3-Hydroxy-L-proline => 1-Pyrroline-2-carboxylate. trans-3-Hydroxy-L-proline <=> 1-Pyrroline-2-carboxylate + H2O (R04374, EC 4.2.1.77). Catalysed by trans-L-3-hydroxyproline dehydratase: DA85_01640.
Carboxynorspermidine => Norspermidine. Carboxynorspermidine <=> Norspermidine + CO2 (R09082, EC 4.1.1.96). Catalysed by carboxynorspermidine decarboxylase: DA85_01630.

Modules complete in this genome
Polyamine biosynthesis, arginine => ornithine => putrescine (M00134)
Proline biosynthesis, glutamate => proline (M00015)
Proline degradation, proline => glutamate (M00970)
